Glycine, serine and threonine metabolism in an organism or community that the file does not name
Subsystem of SRR9275559.asm1 (Gibbons-Lab/2021_microbiome_course_data), a genome-scale metabolic model of an organism or community that the file does not name. It holds 7 reactions and 8 genes.
The model file names no subsystems; reactions are grouped by the subsystem or pathway that their identifiers have in BiGG, VMH, KEGG or MetaCyc, so a group may be only a fragment of its pathway.

1. CHOLD3
   Choline + NADP+ => Betaine aldehyde + H+ + NADPH  (cytosol)
   Genes: k141_11_15 or k141_55_5

2. DABAAT, EC 2.6.1.76
   L-2,4-Diaminobutanoate + 2-Oxoglutarate + H+ => L-Aspartate 4-semialdehyde + L-Glutamate  (cytosol)
   Genes: k141_72_4

3. Glycine-cleavage complex (GCCa), EC 1.4.4.2
   Glycine + H+ + Lipoylprotein S2X => S Aminomethyldihydrolipoylprotein CH6NS2X + CO2  (cytosol)
   Genes: k141_19_8 or (k141_19_8 and k141_55_53)

4. 2-Oxobutanoate dehydrogenase, cytosolic (OBDHc)
   2-Oxobutanoate + CoA + NAD+ => CO2 + NADH + Propanoyl-CoA  (cytosol)
   Genes: k141_55_53 or k141_58_94

5. SERDA
   L-Serine => 2-aminoprop-2-enoate + H2O + H+  (cytosol)
   Genes: k141_58_37

6. APDH
   2-aminoprop-2-enoate + H2O + H+ => Ammonium + Pyruvate  (cytosol)

7. L-serine ammonia-lyase (SER_AL), EC 4.3.1.15, 4.3.1.17, 4.3.1.19
   L-Serine => H+ + Ammonia + Pyruvate  (cytosol)
   Genes: k141_8_2